One subsystem of Lactobacillus plantarum strain L31-1 (Tjmoutinho/Lactobacillus), a genome-scale metabolic model of Lactiplantibacillus plantarum: 8 reactions and 7 genes.
The model file names no subsystems; reactions are grouped by the subsystem or pathway that their identifiers have in BiGG, VMH, KEGG or MetaCyc, so a group may be only a fragment of its pathway.

reaction | equation | compartment | EC | gene rule | PMID
ATP:thiamine diphosphotransferase | ATP + Thiamin <-> AMP + TPP + H+ | cytosol | 2.7.6.2 | 1590_._150_._peg_._2494 | -
ATP:thiamin-phosphate phosphotransferase | ATP + H+ + Thiamine phosphate <-> ADP + TPP | cytosol | 2.7.4.16 | 1590_._150_._peg_._1083 | -
Thiamin hydrolase | H2O + Thiamin -> H+ + Toxopyrimidine + 4-Methyl-5--2-hydroxyethyl-thiazole | cytosol | 3.5.99.2 | 1590_._150_._peg_._2202 | -
ATP:4-amino-5-hydroxymethyl-2-methylpyrimidine 5-phosphotransferase | ATP + Toxopyrimidine <-> ADP + H+ + 4-Amino-5-phosphomethyl-2-methylpyrimidine | cytosol | 2.7.1.49 | 1590_._150_._peg_._2103 | -
ATP:4-amino-2-methyl-5-phosphomethylpyrimidine phosphotransferase | ATP + H+ + 4-Amino-5-phosphomethyl-2-methylpyrimidine <-> ADP + 4-Amino-2-methyl-5-diphosphomethylpyrimidine | cytosol | 2.7.4.7 | 1590_._150_._peg_._2103 | -
2-methyl-4-amino-5-hydroxymethylpyrimidine-diphosphate:4-methyl-5-(2-phosphoethyl)-thiazole 2-methyl-4-aminopyridine-5-methenyltransferase | 4-Methyl-5--2-phosphoethyl-thiazole + 4-Amino-2-methyl-5-diphosphomethylpyrimidine <-> PPi + Thiamine phosphate | cytosol | 2.5.1.3 | 1590_._150_._peg_._2104 | -
ATP:4-methyl-5-(2-hydroxyethyl)-thiazole 2-phosphotransferase | ATP + 4-Methyl-5--2-hydroxyethyl-thiazole <-> ADP + H+ + 4-Methyl-5--2-phosphoethyl-thiazole | cytosol | 2.7.1.50 | 1590_._150_._peg_._2102 | -
1-Deoxy-D-xylulose-5-phosphate pyruvate-lyase (carboxylating) | Pyruvate + H+ + Glyceraldehyde3-phosphate -> CO2 + 1-deoxy-D-xylulose5-phosphate | cytosol | 2.2.1.7 | 1590_._150_._peg_._2564 | -

Genes: 1590_._150_._peg_._2104, 1590_._150_._peg_._2103, 1590_._150_._peg_._2494, 1590_._150_._peg_._2202, 1590_._150_._peg_._2564, 1590_._150_._peg_._2102, 1590_._150_._peg_._1083

Subsystem: Thiamine metabolism